Amino sugar and nucleotide sugar metabolism in Saccharomyces cerevisiae S288C
Subsystem of Model Exported from COBRA Toolbox (hongzhonglu/yeast_GEM_multi_omics_analysis), a genome-scale metabolic model of Saccharomyces cerevisiae S288C. It holds 6 reactions and 9 genes.

1. glucosamine-6-phosphate deaminase
   alpha-D-glucosamine 6-phosphate + H2O → ammonium + D-fructose 6-phosphate  (cytoplasm)

2. UDP-N-acetylglucosamine diphosphorylase
   H+ + N-acetyl-alpha-D-glucosamine 1-phosphate + UTP ⇌ diphosphate + UDP-N-acetyl-alpha-D-glucosamine  (cytoplasm)
   Genes: QRI1

3. chitin synthase
   UDP-N-acetyl-alpha-D-glucosamine → chitin + H+ + UDP  (cytoplasm)
   Genes: CHS3 or CHS2 or CHS1

4. [1,4-(N-Acetyl-beta-D-glucosaminyl)]n glycanohydrolase
   chitin + H2O ⇌ N-Acetyl-D-glucosamine  (cytoplasm)
   Genes: CTS2 or CTS1
   Note: added after new annotation (PR #142)

5. NADH:ferricytochrome-b5 oxidoreductase
   NADH + 2 Ferricytochrome b5 ⇌ H+ + NAD + 2 Ferrocytochrome b5  (cytoplasm)
   Genes: CBR1 or PGA3
   Note: added after new annotation (PR #142)

6. NADH-cytochrome b5 reductase 1 (EC 1.6.2.2) (Microsomal cytochrome b reductase) (P35)
   NADH + 2 Ferricytochrome b5 ⇌ H+ + NAD + 2 Ferrocytochrome b5  (cytoplasm)
   Genes: CBR1 or MCR1 or PGA3
   Note: added after new annotation (PR #142)